Metabolic pathways - Parasphingopyxis algicola (part 7 of 7)
KEGG pathway palg01100
Organism: Parasphingopyxis algicola (Prokaryotes > Bacteria > Alphaproteobacteria > Parasphingopyxis)
Genes are placed on KEGG's reference pathway by orthology. The organism may not use every step.

## Further reactions
L-Normetanephrine <=> 3-Methoxy-4-hydroxyphenylglycolaldehyde. L-Normetanephrine + H2O + Oxygen <=> 3-Methoxy-4-hydroxyphenylglycolaldehyde + Ammonia + Hydrogen peroxide (R04893, EC 1.4.3.4). Catalysed by monoamine oxidase: HFP57_14125.
N-Methylhydantoin <=> N-Carbamoylsarcosine. ATP + N-Methylhydantoin + 2 H2O <=> ADP + Orthophosphate + N-Carbamoylsarcosine (R03187, EC 3.5.2.14). Catalysed by N-methylhydantoinase A: HFP57_09440, HFP57_10360, HFP57_16030, HFP57_16445; N-methylhydantoinase B: HFP57_09435, HFP57_10365, HFP57_16025.
L-Glutamate 5-semialdehyde <=> L-Glutamate. L-Glutamate 5-semialdehyde + NAD+ + H2O <=> L-Glutamate + NADH + H+ (R00245, EC 1.2.1.88). Catalysed by RHH-type transcriptional regulator, proline utilization regulon repressor / proline dehydrogenase / delta 1-pyrroline-5-carboxylate dehydrogenase: putA, HFP57_17715.
3'-Phosphoadenylyl sulfate <=> Adenylyl sulfate. 3'-Phosphoadenylyl sulfate + H2O <=> Adenylyl sulfate + Orthophosphate (R00508, EC 3.1.3.7). Catalysed by 3'(2'), 5'-bisphosphate nucleotidase: cysQ (HFP57_05770).
Parapyruvate <=> Pyruvate. Parapyruvate <=> 2 Pyruvate (R00008, EC 4.1.3.17). Catalysed by 4-hydroxy-4-methyl-2-oxoglutarate aldolase: HFP57_16120.
Raffinose <=> Sucrose. Raffinose + H2O <=> D-Galactose + Sucrose (R01103, EC 3.2.1.22). Catalysed by alpha-galactosidase: HFP57_10280.
Melibiose <=> D-Glucose. Melibiose + H2O <=> D-Galactose + D-Glucose (R01101, EC 3.2.1.22). Catalysed by alpha-galactosidase: HFP57_10280.
D-Gal alpha 1->6D-Gal alpha 1->6D-Glucose <=> D-Galactose. D-Gal alpha 1->6D-Gal alpha 1->6D-Glucose + H2O <=> D-Galactose + Melibiose (R05549, EC 3.2.1.22). Catalysed by alpha-galactosidase: HFP57_10280.
Raffinose <=> Stachyose. Stachyose + H2O <=> Raffinose + D-Galactose (R03634, EC 3.2.1.22). Catalysed by alpha-galactosidase: HFP57_10280.
sn-Glycerol 3-phosphate <=> Glycerone phosphate. sn-Glycerol 3-phosphate + NAD+ <=> Glycerone phosphate + NADH + H+ (R00842, EC 1.1.1.94). Catalysed by glycerol-3-phosphate dehydrogenase (NAD(P)+): HFP57_12080.
sn-Glycerol 3-phosphate <=> Glycerone phosphate. sn-Glycerol 3-phosphate + NADP+ <=> Glycerone phosphate + NADPH + H+ (R00844, EC 1.1.1.94). Catalysed by glycerol-3-phosphate dehydrogenase (NAD(P)+): HFP57_12080.
sn-Glycerol 3-phosphate <=> Glycerol. ATP + Glycerol <=> ADP + sn-Glycerol 3-phosphate (R00847, EC 2.7.1.30). Catalysed by glycerol kinase: glpK (HFP57_05655).
sn-Glycerol 3-phosphate <=> Glycerone phosphate. sn-Glycerol 3-phosphate + FAD <=> Glycerone phosphate + FADH2 (R00848, EC 1.1.5.3). Catalysed by glycerol-3-phosphate dehydrogenase subunit C: HFP57_13100.
sn-Glycerol 3-phosphate <=> 1-Acyl-sn-glycerol 3-phosphate. Acyl phosphate + sn-Glycerol 3-phosphate <=> 1-Acyl-sn-glycerol 3-phosphate + Orthophosphate (R12241, EC 2.3.1.275). Catalysed by acyl phosphate:glycerol-3-phosphate acyltransferase: plsY (HFP57_04965).
Phytic acid <=> D-myo-Inositol 1,2,4,5,6-pentakisphosphate. Phytic acid + H2O <=> D-myo-Inositol 1,2,4,5,6-pentakisphosphate + Orthophosphate (R03371, EC 3.1.3.8). Catalysed by 3-phytase: HFP57_00365.
Lactosylceramide <=> Globotriaosylceramide. H2O + Globotriaosylceramide <=> D-Galactose + Lactosylceramide (R05961, EC 3.2.1.22). Catalysed by alpha-galactosidase: HFP57_10280.
CDP-diacylglycerol <=> Phosphatidylglycerophosphate. CDP-diacylglycerol + sn-Glycerol 3-phosphate <=> CMP + Phosphatidylglycerophosphate (R01801, EC 2.7.8.5). Catalysed by CDP-diacylglycerol---glycerol-3-phosphate 3-phosphatidyltransferase: pgsA (HFP57_06175).
Cardiolipin <=> Phosphatidylglycerol. 2 Phosphatidylglycerol <=> Cardiolipin + Glycerol (R07390, EC 2.7.8.-). Catalysed by cardiolipin synthase A/B: HFP57_14740.
D-Glucose 6-phosphate <=> D-Glucose. ATP + D-Glucose <=> ADP + D-Glucose 6-phosphate (R00299, EC 2.7.1.2). Catalysed by glucokinase: glk.
D-Glucose 6-phosphate <=> D-Fructose 6-phosphate (R00771, EC 5.3.1.9). Catalysed by glucose-6-phosphate isomerase: pgi.
Glutathione <=> Cys-Gly. Glutathione + H2O <=> Cys-Gly + L-Glutamate (R00494, EC 3.4.19.13). Catalysed by gamma-glutamyltranspeptidase / glutathione hydrolase: HFP57_01825, HFP57_11390.
Cys-Gly <=> Glycine + L-Cysteine. Cys-Gly + H2O <=> L-Cysteine + Glycine (R00899, EC 3.4.11.1, 3.4.11.2). Catalysed by leucyl aminopeptidase: HFP57_01390, HFP57_03140; aminopeptidase N: pepN (HFP57_13795).
Glutathione <=> (5-L-Glutamyl)-L-amino acid. Glutathione + L-Amino acid <=> Cys-Gly + (5-L-Glutamyl)-L-amino acid (R01262, EC 2.3.2.2). Catalysed by gamma-glutamyltranspeptidase / glutathione hydrolase: HFP57_01825, HFP57_11390.
Glutathione <=> R-S-Glutathione. RX + Glutathione <=> Halide + R-S-Glutathione (R03522, EC 2.5.1.18). Catalysed by glutathione S-transferase: HFP57_00315, HFP57_00650, HFP57_00670, HFP57_00710, HFP57_03255, HFP57_04835, HFP57_06385, HFP57_07910, HFP57_10675, HFP57_12680, HFP57_13200.
R-S-Glutathione <=> R-S-Cysteinylglycine. R-S-Glutathione + H2O <=> R-S-Cysteinylglycine + L-Glutamate (R03916, EC 2.3.2.2). Catalysed by gamma-glutamyltranspeptidase / glutathione hydrolase: HFP57_01825, HFP57_11390.
R-S-Cysteinylglycine <=> S-Substituted L-cysteine. R-S-Cysteinylglycine + H2O <=> S-Substituted L-cysteine + Glycine (R04951, EC 3.4.11.1, 3.4.11.2). Catalysed by leucyl aminopeptidase: HFP57_01390, HFP57_03140; aminopeptidase N: pepN.
Glutathione disulfide <=> Glutathione. 2 Glutathione + NADP+ <=> Glutathione disulfide + NADPH + H+ (R00115, EC 1.8.1.7). Catalysed by glutathione reductase (NADPH): gorA (HFP57_07195).
Glutathione disulfide <=> Glutathione. Hydrogen peroxide + 2 Glutathione <=> Glutathione disulfide + 2 H2O (R00274, EC 1.11.1.9). Catalysed by glutathione peroxidase: HFP57_04405.
Glutathione disulfide <=> Glutathione. 2 Glutathione + ROOH <=> Glutathione disulfide + H2O + ROH (R12578, EC 1.11.1.27). Catalysed by glutaredoxin/glutathione-dependent peroxiredoxin: HFP57_03975.
Nitroalkane <=> Nitrite. Ethylnitronate + Oxygen + Reduced FMN <=> Acetaldehyde + Nitrite + FMN + H2O (R00025, EC 1.13.12.16). Catalysed by nitronate monooxygenase: HFP57_01470, HFP57_02400, HFP57_14600.
4-Carboxy-4-hydroxy-2-oxoadipate <=> Oxaloacetate. 4-Carboxy-4-hydroxy-2-oxoadipate <=> Oxaloacetate + Pyruvate (R00350, EC 4.1.3.17). Catalysed by 4-hydroxy-4-methyl-2-oxoglutarate aldolase: HFP57_16120.
L-Asparagine <=> L-Aspartate. L-Asparagine + H2O <=> L-Aspartate + Ammonia (R00485, EC 3.5.1.1). Catalysed by L-asparaginase: HFP57_08335; L-asparaginase / beta-aspartyl-peptidase: HFP57_10825.
Formamide <=> Ammonia. Formamide + H2O <=> Formate + Ammonia (R00524, EC 3.5.1.49). Catalysed by formamidase: HFP57_08515.
Nitrile <=> Ammonia. Nitrile + 2 H2O <=> Carboxylate + Ammonia (R00540, EC 3.5.5.1). Catalysed by nitrilase: HFP57_04325.
L-Asparagine <=> L-Aspartate. ATP + L-Aspartate + L-Glutamine + H2O <=> AMP + Diphosphate + L-Asparagine + L-Glutamate (R00578, EC 6.3.5.4). Catalysed by asparagine synthase (glutamine-hydrolysing): HFP57_03010.
ITP <=> IMP. ITP + H2O <=> IMP + Diphosphate (R00720, EC 3.6.1.66). Catalysed by XTP/dITP diphosphohydrolase: rdgB; nucleoside triphosphate diphosphatase: mazG.
ITP <=> IDP. ATP + IDP <=> ADP + ITP (R00722, EC 2.7.4.6). Catalysed by nucleoside-diphosphate kinase: ndk.
Ethanol <=> Acetaldehyde. Ethanol + NAD+ <=> Acetaldehyde + NADH + H+ (R00754, EC 1.1.1.1). Catalysed by S-(hydroxymethyl)glutathione dehydrogenase / alcohol dehydrogenase: HFP57_07825, HFP57_08565, HFP57_17390; alcohol dehydrogenase, propanol-preferring: HFP57_06995; alcohol / (R,R)-butanediol / aldehyde dehydrogenase: HFP57_07020.
ADP-ribose <=> D-Ribose 5-phosphate. ADP-ribose + H2O <=> AMP + D-Ribose 5-phosphate (R01054, EC 3.6.1.13, 3.6.1.-). Catalysed by ADP-ribose diphosphatase: HFP57_13560.
Butanal <=> Butanoyl-CoA. Butanal + CoA + NAD+ <=> Butanoyl-CoA + NADH + H+ (R01172, EC 1.2.1.10). Catalysed by acetaldehyde dehydrogenase: HFP57_16670.
O-Acetyl-L-homoserine <=> L-Homocysteine. O-Acetyl-L-homoserine + Hydrogen sulfide <=> L-Homocysteine + Acetate (R01287, EC 2.5.1.49). Catalysed by O-acetylhomoserine (thiol)-lyase: HFP57_12330.
Acyl-[acyl-carrier protein] <=> trans-2,3-Dehydroacyl-[acyl-carrier protein]. Acyl-[acyl-carrier protein] + NADP+ <=> trans-2,3-Dehydroacyl-[acyl-carrier protein] + NADPH + H+ (R01404, EC 1.3.1.10). Catalysed by enoyl-[acyl-carrier protein] reductase I: fabI.
D-Xylose <=> D-Xylulose (R01432, EC 5.3.1.5). Catalysed by xylose isomerase: xylA.
Cob(I)alamin <=> Cobamide coenzyme. ATP + Cob(I)alamin <=> Triphosphate + Cobamide coenzyme (R01492, EC 2.5.1.17). Catalysed by cob(I)alamin adenosyltransferase: HFP57_11265.
Deoxycytidine <=> dCMP. dCMP + H2O <=> Deoxycytidine + Orthophosphate (R01664, EC 3.1.3.5). Catalysed by 5'/3'-nucleotidase: surE.
Pyridoxal <=> Pyridoxine. Pyridoxine + NADP+ <=> Pyridoxal + NADPH + H+ (R01708, EC 1.1.1.65). Catalysed by pyridoxine 4-dehydrogenase: HFP57_00325.
Pyridoxal <=> Pyridoxamine. Pyridoxamine + H2O + Oxygen <=> Pyridoxal + Ammonia + Hydrogen peroxide (R01710, EC 1.4.3.5). Catalysed by pyridoxamine 5'-phosphate oxidase: pdxH.
Pyridoxal <=> Pyridoxine. Pyridoxine + Oxygen <=> Pyridoxal + Hydrogen peroxide (R01711, EC 1.4.3.5). Catalysed by pyridoxamine 5'-phosphate oxidase: pdxH.
(R)-S-Lactoylglutathione <=> (R)-Lactate. (R)-S-Lactoylglutathione + H2O <=> Glutathione + (R)-Lactate (R01736, EC 3.1.2.6). Catalysed by hydroxyacylglutathione hydrolase: HFP57_09765, gloB (HFP57_11405).
O-Acetyl-L-homoserine <=> L-Homoserine. Acetyl-CoA + L-Homoserine <=> CoA + O-Acetyl-L-homoserine (R01776, EC 2.3.1.31). Catalysed by homoserine O-acetyltransferase/O-succinyltransferase: HFP57_11655.
O-Acetyl-L-homoserine <=> L-Homocysteine. O-Acetyl-L-homoserine + Thiosulfate + Thioredoxin + H+ <=> L-Homocysteine + Sulfite + Thioredoxin disulfide + Acetate (R02026). Catalysed by cystathionine gamma-synthase: HFP57_01930; O-acetylhomoserine (thiol)-lyase: HFP57_12330.
Imidazole-4-acetaldehyde <=> Imidazole-4-acetate. Imidazole-4-acetaldehyde + NAD+ + H2O <=> Imidazole-4-acetate + NADH + H+ (R04065, EC 1.2.1.3). Catalysed by aldehyde dehydrogenase (NAD+): HFP57_16005, HFP57_17805.
N-Methylhistamine <=> Methylimidazole acetaldehyde. N-Methylhistamine + H2O + Oxygen <=> Methylimidazole acetaldehyde + Ammonia + Hydrogen peroxide (R04674, EC 1.4.3.4). Catalysed by monoamine oxidase: HFP57_14125.
Nicotinamide-beta-riboside <=> Nicotinamide D-ribonucleotide. Nicotinamide D-ribonucleotide + H2O <=> Nicotinamide-beta-riboside + Orthophosphate (R02323, EC 3.1.3.5). Catalysed by 5'/3'-nucleotidase: surE.
Nicotinamide D-ribonucleotide <=> NAD+. NAD+ + H2O <=> AMP + Nicotinamide D-ribonucleotide (R00103, EC 3.6.1.22, 3.6.1.9). Catalysed by NAD+ diphosphatase: nudC; nucleoside triphosphate diphosphatase: mazG.
Nicotinamide D-ribonucleotide <=> NAD+. ATP + Nicotinamide D-ribonucleotide <=> Diphosphate + NAD+ (R00137, EC 2.7.7.18). Catalysed by nicotinate-nucleotide adenylyltransferase: HFP57_07990.
Nicotinamide D-ribonucleotide <=> Nicotinate D-ribonucleotide. Nicotinamide D-ribonucleotide + H2O <=> Nicotinate D-ribonucleotide + Ammonia (R02322, EC 3.5.1.42). Catalysed by nicotinamide-nucleotide amidase: HFP57_03455.
Deoxycytidine <=> Deoxyuridine. Deoxycytidine + H2O <=> Deoxyuridine + Ammonia (R02485, EC 3.5.4.5). Catalysed by cytidine deaminase: HFP57_14100.
Deoxyuridine <=> dUMP. ATP + Deoxyuridine <=> ADP + dUMP (R02099, EC 2.7.1.21). Catalysed by thymidine kinase: HFP57_09215.
Deoxyuridine <=> dUMP. dUMP + H2O <=> Deoxyuridine + Orthophosphate (R02102, EC 3.1.3.5). Catalysed by 5'/3'-nucleotidase: surE.
(R)-S-Lactoylglutathione <=> Methylglyoxal. (R)-S-Lactoylglutathione <=> Glutathione + Methylglyoxal (R02530, EC 4.4.1.5). Catalysed by lactoylglutathione lyase: HFP57_11415.
beta-D-Fructose 6-phosphate <=> alpha-D-Glucose 6-phosphate. alpha-D-Glucose 6-phosphate <=> beta-D-Fructose 6-phosphate (R02740, EC 5.3.1.9). Catalysed by glucose-6-phosphate isomerase: pgi.
3-Oxoacyl-[acyl-carrier protein] <=> (3R)-3-Hydroxyacyl-[acyl-carrier protein]. (3R)-3-Hydroxyacyl-[acyl-carrier protein] + NADP+ <=> 3-Oxoacyl-[acyl-carrier protein] + NADPH + H+ (R02767, EC 1.1.1.100). Catalysed by 3-oxoacyl-[acyl-carrier protein] reductase: fabG, HFP57_03755, HFP57_08930, HFP57_10465, HFP57_16170.
(3R)-3-Hydroxyacyl-[acyl-carrier protein] <=> trans-2,3-Dehydroacyl-[acyl-carrier protein]. (3R)-3-Hydroxyacyl-[acyl-carrier protein] <=> trans-2,3-Dehydroacyl-[acyl-carrier protein] + H2O (R10208, EC 4.2.1.59). Catalysed by 3-hydroxyacyl-[acyl-carrier-protein] dehydratase: fabZ.
UDP-N-acetylmuramoyl-L-alanine <=> UDP-N-acetylmuramoyl-L-alanyl-D-glutamate. ATP + UDP-N-acetylmuramoyl-L-alanine + D-Glutamate <=> ADP + Orthophosphate + UDP-N-acetylmuramoyl-L-alanyl-D-glutamate (R02783, EC 6.3.2.9). Catalysed by UDP-N-acetylmuramoylalanine--D-glutamate ligase: murD (HFP57_15470).
UDP-N-acetylmuramoyl-L-alanyl-gamma-D-glutamyl-L-lysine <=> UDPMurNAc(oyl-L-Ala-D-gamma-Glu-L-Lys-D-Ala-D-Ala). ATP + UDP-N-acetylmuramoyl-L-alanyl-gamma-D-glutamyl-L-lysine + D-Alanyl-D-alanine <=> ADP + Orthophosphate + UDPMurNAc(oyl-L-Ala-D-gamma-Glu-L-Lys-D-Ala-D-Ala) (R04573, EC 6.3.2.10). Catalysed by UDP-N-acetylmuramoyl-tripeptide--D-alanyl-D-alanine ligase: HFP57_15460.
UDPMurNAc(oyl-L-Ala-D-gamma-Glu-L-Lys-D-Ala-D-Ala) <=> MurAc(oyl-L-Ala-D-gamma-Glu-L-Lys-D-Ala-D-Ala)-diphospho-undecaprenol. UDPMurNAc(oyl-L-Ala-D-gamma-Glu-L-Lys-D-Ala-D-Ala) + di-trans,poly-cis-Undecaprenyl phosphate <=> UMP + MurAc(oyl-L-Ala-D-gamma-Glu-L-Lys-D-Ala-D-Ala)-diphospho-undecaprenol (R05629, EC 2.7.8.13). Catalysed by phospho-N-acetylmuramoyl-pentapeptide-transferase: HFP57_15465.
MurAc(oyl-L-Ala-D-gamma-Glu-L-Lys-D-Ala-D-Ala)-diphospho-undecaprenol <=> Undecaprenyl-diphospho-N-acetylmuramoyl-(N-acetylglucosamine)-L-alanyl-gamma-D-glutamyl-L-lysyl-D-alanyl-D-alanine. MurAc(oyl-L-Ala-D-gamma-Glu-L-Lys-D-Ala-D-Ala)-diphospho-undecaprenol + UDP-N-acetyl-alpha-D-glucosamine <=> Undecaprenyl-diphospho-N-acetylmuramoyl-(N-acetylglucosamine)-L-alanyl-gamma-D-glutamyl-L-lysyl-D-alanyl-D-alanine + UDP (R05662, EC 2.4.1.227). Catalysed by UDP-N-acetylglucosamine--N-acetylmuramyl-(pentapeptide) pyrophosphoryl-undecaprenol N-acetylglucosamine transferase: murG.
XTP <=> Xanthosine 5'-phosphate. XTP + H2O <=> Xanthosine 5'-phosphate + Diphosphate (R02720, EC 3.6.1.66). Catalysed by XTP/dITP diphosphohydrolase: rdgB.
5-Hydroxyindoleacetaldehyde <=> Serotonin. Serotonin + H2O + Oxygen <=> 5-Hydroxyindoleacetaldehyde + Ammonia + Hydrogen peroxide (R02908, EC 1.4.3.4). Catalysed by monoamine oxidase: HFP57_14125.
Pantetheine <=> Pantetheine 4'-phosphate. ATP + Pantetheine <=> ADP + Pantetheine 4'-phosphate (R02971, EC 2.7.1.33). Catalysed by type III pantothenate kinase: HFP57_04565.
Leukotriene B4 <=> Leukotriene A4. Leukotriene A4 + H2O <=> Leukotriene B4 (R03057, EC 3.3.2.6). Catalysed by leukotriene-A4 hydrolase: HFP57_17360.
UDP-N-acetylmuramoyl-L-alanine <=> UDP-N-acetylmuramate. ATP + UDP-N-acetylmuramate + L-Alanine <=> ADP + Orthophosphate + UDP-N-acetylmuramoyl-L-alanine (R03193, EC 6.3.2.8). Catalysed by UDP-N-acetylmuramate--alanine ligase: HFP57_01110, HFP57_15485.
O-Acetyl-L-homoserine <=> L-Cystathionine. O-Acetyl-L-homoserine + L-Cysteine <=> L-Cystathionine + Acetate (R03217, EC 2.5.1.48). Catalysed by cystathionine gamma-synthase: HFP57_01930.
4-Trimethylammoniobutanal <=> 4-Trimethylammoniobutanoate. 4-Trimethylammoniobutanal + NAD+ + H2O <=> 4-Trimethylammoniobutanoate + NADH + H+ (R03283, EC 1.2.1.3). Catalysed by aldehyde dehydrogenase (NAD+): HFP57_16005, HFP57_17805.
3-(2,3-Dihydroxyphenyl)propanoate <=> 2-Hydroxy-6-oxonona-2,4-diene-1,9-dioate. 3-(2,3-Dihydroxyphenyl)propanoate + Oxygen <=> 2-Hydroxy-6-oxonona-2,4-diene-1,9-dioate (R04376, EC 1.13.11.16). Catalysed by 2,3-dihydroxyphenylpropionate 1,2-dioxygenase: HFP57_16625.
2-Carboxy-2,5-dihydro-5-oxofuran-2-acetate <=> 2-Oxo-2,3-dihydrofuran-5-acetate. 2-Carboxy-2,5-dihydro-5-oxofuran-2-acetate <=> 2-Oxo-2,3-dihydrofuran-5-acetate + CO2 (R03470, EC 4.1.1.44). Catalysed by 4-carboxymuconolactone decarboxylase: HFP57_16150.
3'-AMP <=> Adenosine. 3'-AMP + H2O <=> Adenosine + Orthophosphate (R01562, EC 3.1.3.6). Catalysed by 5'/3'-nucleotidase: surE.
3'-UMP <=> Uridine. 3'-UMP + H2O <=> Uridine + Orthophosphate (R01877, EC 3.1.3.6). Catalysed by 5'/3'-nucleotidase: surE.
Carbamate <=> Carbamoyl phosphate. ATP + Carbamate <=> ADP + Carbamoyl phosphate (R01395, EC 6.3.5.5). Catalysed by carbamoyl-phosphate synthase large subunit: carB; carbamoyl-phosphate synthase small subunit: carA.
D-Allose 6-phosphate <=> D-Allulose 6-phosphate (R09030, EC 5.3.1.6). Catalysed by ribose 5-phosphate isomerase B: rpiB.
L-Selenocysteine <=> L-Alanine + Hydrogen selenide. L-Selenocysteine + Reduced acceptor <=> Hydrogen selenide + L-Alanine + Acceptor (R03599, EC 4.4.1.16). Catalysed by cysteine desulfurase / selenocysteine lyase: HFP57_11345.
Aminoacetone <=> Methylglyoxal. Aminoacetone + H2O + Oxygen <=> Methylglyoxal + Ammonia + Hydrogen peroxide (R02529, EC 1.4.3.4). Catalysed by monoamine oxidase: HFP57_14125.
Phylloquinone <=> Phylloquinol. Phylloquinone + NADH + H+ <=> Phylloquinol + NAD+ (R03816, EC 1.6.5.2). Catalysed by NAD(P)H dehydrogenase (quinone): HFP57_07325; NAD(P)H dehydrogenase (quinone): wrbA.
Glutaminyl-tRNA <=> L-Glutamyl-tRNA(Gln). Glutaminyl-tRNA + L-Glutamate + Orthophosphate + ADP <=> L-Glutamyl-tRNA(Gln) + L-Glutamine + ATP + H2O (R03905, EC 6.3.5.7). Catalysed by aspartyl-tRNA(Asn)/glutamyl-tRNA(Gln) amidotransferase subunit A: gatA (HFP57_01665); aspartyl-tRNA(Asn)/glutamyl-tRNA(Gln) amidotransferase subunit B: gatB (HFP57_01670); aspartyl-tRNA(Asn)/glutamyl-tRNA(Gln) amidotransferase subunit C: gatC (HFP57_01660).
3'-CMP <=> Cytidine. 3'-CMP + H2O <=> Cytidine + Orthophosphate (R02370, EC 3.1.3.6). Catalysed by 5'/3'-nucleotidase: surE.
2-Hydroxyglutarate <=> 2-Hydroxyglutaryl-CoA. Acetyl-CoA + 2-Hydroxyglutarate <=> Acetate + 2-Hydroxyglutaryl-CoA (R04000, EC 2.8.3.12). Catalysed by glutaconate CoA-transferase, subunit A: HFP57_16390; glutaconate CoA-transferase, subunit B: HFP57_16365.
3-Hydroxyisovaleryl-CoA <=> 3-Methylcrotonyl-CoA. 3-Hydroxyisovaleryl-CoA <=> 3-Methylcrotonyl-CoA + H2O (R04137, EC 4.2.1.17). Catalysed by enoyl-CoA hydratase: HFP57_05730.
alpha-D-Galactosyl-(1->4)-beta-D-galactosyl-(1->4)-beta-D-glucosyl-(1<->1)-ceramide <=> Lactosylceramide. alpha-D-Galactosyl-(1->4)-beta-D-galactosyl-(1->4)-beta-D-glucosyl-(1<->1)-ceramide + H2O <=> D-Galactose + Lactosylceramide (R03618, EC 3.2.1.22). Catalysed by alpha-galactosidase: HFP57_10280.
(2S,3S)-3-Hydroxy-2-methylbutanoyl-CoA <=> 2-Methylbut-2-enoyl-CoA. (2S,3S)-3-Hydroxy-2-methylbutanoyl-CoA <=> 2-Methylbut-2-enoyl-CoA + H2O (R04204, EC 4.2.1.17). Catalysed by enoyl-CoA hydratase: HFP57_05730.
2-Methylbut-2-enoyl-CoA <=> (S)-2-Methylbutanoyl-CoA. (S)-2-Methylbutanoyl-CoA + Acceptor <=> 2-Methylbut-2-enoyl-CoA + Reduced acceptor (R03172, EC 1.3.8.1, 1.3.8.7). Catalysed by butyryl-CoA dehydrogenase: HFP57_14405; acyl-CoA dehydrogenase: HFP57_01330, HFP57_07835, HFP57_10315, HFP57_10405, HFP57_10630, HFP57_17395.
Phenylpropanoate <=> cis-3-(Carboxy-ethyl)-3,5-cyclo-hexadiene-1,2-diol. Phenylpropanoate + Oxygen + NADH + H+ <=> cis-3-(Carboxy-ethyl)-3,5-cyclo-hexadiene-1,2-diol + NAD+ (R06782, EC 1.14.12.19). Catalysed by 3-phenylpropionate/trans-cinnamate dioxygenase ferredoxin reductase component: HFP57_08455, HFP57_10600; 3-phenylpropionate/trans-cinnamate dioxygenase ferredoxin component: HFP57_10440.
5-Hydroxyindoleacetaldehyde <=> 5-Hydroxyindoleacetate. 5-Hydroxyindoleacetaldehyde + NAD+ + H2O <=> 5-Hydroxyindoleacetate + H+ + NADH (R04903, EC 1.2.1.3). Catalysed by aldehyde dehydrogenase (NAD+): HFP57_16005, HFP57_17805.
5-Hydroxykynurenamine <=> 4,6-Dihydroxyquinoline. 5-Hydroxykynurenamine + H2O + Oxygen <=> 4,6-Dihydroxyquinoline + Ammonia + Hydrogen peroxide + H2O (R04908, EC 1.4.3.4). Catalysed by monoamine oxidase: HFP57_14125.
L-Selenocysteine <=> L-Selenocystathionine. O-Phosphorylhomoserine + L-Selenocysteine <=> L-Selenocystathionine + Orthophosphate (R04944, EC 2.5.1.48). Catalysed by cystathionine gamma-synthase: HFP57_01930.
L-Selenocystathionine <=> Selenohomocysteine. L-Selenocystathionine + H2O <=> Selenohomocysteine + Ammonia + Pyruvate (R04941, EC 4.4.1.13). Catalysed by cysteine-S-conjugate beta-lyase: metC.
Selenohomocysteine <=> L-Selenomethionine. Selenohomocysteine + 5-Methyltetrahydropteroyltri-L-glutamate <=> L-Selenomethionine + Tetrahydropteroyltri-L-glutamate (R09365, EC 2.1.1.13). Catalysed by 5-methyltetrahydrofolate--homocysteine methyltransferase: metH, HFP57_08695.
L-Selenomethionine <=> Methaneselenol. L-Selenomethionine + H2O <=> Methaneselenol + Ammonia + 2-Oxobutanoate (R04770, EC 4.4.1.11). Catalysed by methionine-gamma-lyase: HFP57_13825.
L-Selenomethionine <=> Selenomethionyl-tRNA(Met). ATP + L-Selenomethionine + tRNA(Met) <=> AMP + Diphosphate + Selenomethionyl-tRNA(Met) (R04773, EC 6.1.1.10). Catalysed by methionyl-tRNA synthetase: HFP57_03400.
L-Selenocysteine <=> L-Selenocystathionine. O-Succinyl-L-homoserine + L-Selenocysteine <=> L-Selenocystathionine + Succinate (R04946, EC 2.5.1.48). Catalysed by cystathionine gamma-synthase: HFP57_01930.
Guanosine 3'-phosphate <=> Guanosine. Guanosine 3'-phosphate + H2O <=> Guanosine + Orthophosphate (R02148, EC 3.1.3.6). Catalysed by 5'/3'-nucleotidase: surE.
trans-3-Chloroacrylic acid <=> trans-3-Chloroallyl aldehyde. trans-3-Chloroallyl aldehyde + H2O <=> trans-3-Chloroacrylic acid + 2 H+ (R05237, EC 1.2.1.3). Catalysed by aldehyde dehydrogenase (NAD+): HFP57_16005, HFP57_17805.
trans-3-Chloroallyl aldehyde <=> trans-3-Chloro-2-propene-1-ol. trans-3-Chloro-2-propene-1-ol + NAD+ <=> trans-3-Chloroallyl aldehyde + NADH + H+ (R05233, EC 1.1.1.1). Catalysed by S-(hydroxymethyl)glutathione dehydrogenase / alcohol dehydrogenase: HFP57_07825, HFP57_08565, HFP57_17390; alcohol dehydrogenase, propanol-preferring: HFP57_06995.
trans-3-Chloro-2-propene-1-ol <=> trans-1,3-Dichloropropene. trans-1,3-Dichloropropene + H2O <=> trans-3-Chloro-2-propene-1-ol + Hydrochloric acid (R05367, EC 3.8.1.5). Catalysed by haloalkane dehalogenase: HFP57_07790, HFP57_16825.
cis-3-Chloroacrylic acid <=> cis-3-Chloroallyl aldehyde. cis-3-Chloroallyl aldehyde + H2O <=> cis-3-Chloroacrylic acid + 2 H+ (R05238, EC 1.2.1.3). Catalysed by aldehyde dehydrogenase (NAD+): HFP57_16005, HFP57_17805.
cis-3-Chloroallyl aldehyde <=> cis-3-Chloro-2-propene-1-ol. cis-3-Chloro-2-propene-1-ol + NAD+ <=> cis-3-Chloroallyl aldehyde + NADH + H+ (R05234, EC 1.1.1.1). Catalysed by S-(hydroxymethyl)glutathione dehydrogenase / alcohol dehydrogenase: HFP57_07825, HFP57_08565, HFP57_17390; alcohol dehydrogenase, propanol-preferring: HFP57_06995.
cis-3-Chloro-2-propene-1-ol <=> cis-1,3-Dichloropropene. cis-1,3-Dichloropropene + H2O <=> cis-3-Chloro-2-propene-1-ol + Hydrochloric acid (R05368, EC 3.8.1.5). Catalysed by haloalkane dehalogenase: HFP57_07790, HFP57_16825.
Chloroacetic acid <=> Chloroacetaldehyde. Chloroacetaldehyde + NAD+ + H2O <=> Chloroacetic acid + NADH + H+ (R05286, EC 1.2.1.3). Catalysed by aldehyde dehydrogenase (NAD+): HFP57_16005, HFP57_17805.
2-Chloroethanol <=> 1,2-Dichloroethane. 1,2-Dichloroethane + H2O <=> 2-Chloroethanol + Hydrochloric acid (R05284, EC 3.8.1.5). Catalysed by haloalkane dehalogenase: HFP57_07790, HFP57_16825.
Adipyl-CoA <=> 5-Carboxy-2-pentenoyl-CoA. Adipyl-CoA + FAD <=> 5-Carboxy-2-pentenoyl-CoA + FADH2 (R06943, EC 1.3.99.-). Catalysed by acyl-CoA dehydrogenase: HFP57_17425.
2-Chloromaleylacetate <=> 2-Maleylacetate. 2-Chloromaleylacetate + NADH <=> 2-Maleylacetate + NAD+ + Cl- (R05355, EC 1.3.1.32). Catalysed by maleylacetate reductase: HFP57_08555, HFP57_16230, HFP57_16480.
3,6-Dichlorocatechol <=> 2,5-Dichloro-cis,cis-muconate. 3,6-Dichlorocatechol + Oxygen <=> 2,5-Dichloro-cis,cis-muconate (R05409, EC 1.13.11.-). Catalysed by chlorocatechol 1,2-dioxygenase: HFP57_08545, HFP57_16220.
cis-2-Chloro-4-carboxymethylenebut-2-en-1,4-olide <=> 2-Chloromaleylacetate. cis-2-Chloro-4-carboxymethylenebut-2-en-1,4-olide + H2O <=> 2-Chloromaleylacetate (R05511, EC 3.1.1.45). Catalysed by carboxymethylenebutenolidase: HFP57_01945, HFP57_08550, HFP57_11850, HFP57_16225.
L-Allothreonine <=> Glycine. L-Allothreonine <=> Glycine + Acetaldehyde (R06171, EC 4.1.2.48). Catalysed by threonine aldolase: HFP57_13780.
4'-Hydroxyacetophenone <=> 4-Hydroxyphenyl acetate. 4'-Hydroxyacetophenone + NADPH + H+ + Oxygen <=> 4-Hydroxyphenyl acetate + NADP+ + H2O (R06892, EC 1.14.13.84). Catalysed by 4-hydroxyacetophenone monooxygenase: HFP57_16470.
4-Fluorocatechol <=> 3-Fluoro-cis,cis-muconate. 4-Fluorocatechol + Oxygen <=> 3-Fluoro-cis,cis-muconate (R08115, EC 1.13.11.1). Catalysed by catechol 1,2-dioxygenase: HFP57_08470.
3-Fluoro-cis,cis-muconate <=> 4-Fluoromuconolactone (R08116, EC 5.5.1.1). Catalysed by muconate cycloisomerase: HFP57_08475, HFP57_16195.
4-Fluoromuconolactone <=> 2-Maleylacetate. 4-Fluoromuconolactone + H2O <=> 2-Maleylacetate + Hydrofluoric acid (R08121, EC 3.1.1.45). Catalysed by carboxymethylenebutenolidase: HFP57_01945, HFP57_08550, HFP57_11850, HFP57_16225.
Chlorophyll b <=> Chlorophyllide b. Chlorophyllide b + Phytyl diphosphate <=> Chlorophyll b + Diphosphate (R09067, EC 2.5.1.62). Catalysed by chlorophyll/bacteriochlorophyll a synthase: chlG.
Linamarin <=> Acetone cyanohydrin. Linamarin + H2O <=> Acetone cyanohydrin + beta-D-Glucose (R10040, EC 3.2.1.21). Catalysed by beta-glucosidase: HFP57_06735.
(S)-2-Aminobutanoate <=> 2-Oxobutanoate. (S)-2-Aminobutanoate + 2-Oxoglutarate <=> 2-Oxobutanoate + L-Glutamate (R10991, EC 2.6.1.42). Catalysed by branched-chain amino acid aminotransferase: HFP57_00115, HFP57_15015.
(S)-2-Aminobutanoate <=> gamma-L-Glutamyl-L-2-aminobutyrate. ATP + L-Glutamate + (S)-2-Aminobutanoate <=> ADP + Orthophosphate + gamma-L-Glutamyl-L-2-aminobutyrate (R10993, EC 6.3.2.2). Catalysed by glutamate---cysteine ligase: HFP57_17015.
gamma-L-Glutamyl-L-2-aminobutyrate <=> Ophthalmate. ATP + gamma-L-Glutamyl-L-2-aminobutyrate + Glycine <=> ADP + Orthophosphate + Ophthalmate (R10994, EC 6.3.2.3). Catalysed by glutathione synthase: gshB.
Acyl-[acyl-carrier protein] <=> Acyl phosphate. Acyl-[acyl-carrier protein] + Orthophosphate <=> Acyl phosphate + Acyl-carrier protein (R12240, EC 2.3.1.274). Catalysed by phosphate acyltransferase: plsX (HFP57_09780).
Daidzin <=> Daidzein. Daidzin + H2O <=> Daidzein + beta-D-Glucose (R13051, EC 3.2.1.21). Catalysed by beta-glucosidase: HFP57_06735.
Acyl-[acyl-carrier protein] + Malonyl-[acyl-carrier protein] <=> 3-Oxoacyl-[acyl-carrier protein] + CO2 + Acyl-carrier protein (R02768, EC 2.3.1.179). Catalysed by 3-oxoacyl-[acyl-carrier-protein] synthase II: fabF.
1,3,4,6-Tetrachloro-1,4-cyclohexadiene + H2O <=> 2,4,5-Trichloro-2,5-cyclohexadiene-1-ol + Hydrochloric acid (R05369, EC 3.8.1.5). Catalysed by haloalkane dehalogenase: HFP57_07790, HFP57_16825.
2,4,5-Trichloro-2,5-cyclohexadiene-1-ol + H2O <=> 2,5-Dichloro-2,5-cyclohexadiene-1,4-diol + Hydrochloric acid (R05370, EC 3.8.1.5). Catalysed by haloalkane dehalogenase: HFP57_07790, HFP57_16825.

## Other genes on the map
ccoN (HFP57_16720): cytochrome-c oxidase, cbb3-type subunit I [K00404; EC 7.1.1.9]
ccoO (HFP57_16725): cytochrome-c oxidase, cbb3-type subunit II [K00405]
ccoP (HFP57_16735): cytochrome-c oxidase, cbb3-type subunit III [K00406]
HFP57_16730: cbb3-type cytochrome c oxidase subunit 3 [K00407]
petA (HFP57_05470): ubiquinol-cytochrome c reductase iron-sulfur subunit [K00411; EC 7.1.1.8]
HFP57_05465: cytochrome b/b6 [K00412]
HFP57_05460: cytochrome c1 [K00413]
HFP57_01050: F0F1 ATP synthase subunit A [K02108]
HFP57_01060: ATPase [K02109]
HFP57_01065: F0F1 ATP synthase subunit B [K02109]
HFP57_01055: F0F1 ATP synthase subunit C [K02110]
HFP57_05855: F0F1 ATP synthase subunit alpha [K02111; EC 7.1.2.2, 7.2.2.1]
atpD (HFP57_05875): F0F1 ATP synthase subunit beta [K02112; EC 7.1.2.2, 7.2.2.1]
HFP57_05850: F0F1 ATP synthase subunit delta [K02113]
HFP57_05880: ATP synthase F1 subunit epsilon [K02114]
HFP57_05865: F0F1 ATP synthase subunit gamma [K02115]
HFP57_09595: cytochrome c oxidase assembly protein [K02258]
ctaD (HFP57_09605): cytochrome c oxidase subunit I [K02274; EC 7.1.1.9]
coxB (HFP57_09610): cytochrome c oxidase subunit II [K02275; EC 7.1.1.9]
HFP57_09590: cytochrome c oxidase subunit 3 [K02276; EC 7.1.1.9]
HFP57_15450: penicillin-binding protein 2 [K03587; EC 3.4.16.4]
mtgA (HFP57_04250): monofunctional biosynthetic peptidoglycan transglycosylase [K03814; EC 2.4.99.28]
HFP57_00655: PBP1A family penicillin-binding protein [K05366; EC 2.4.99.28, 3.4.16.4]
HFP57_11745: PBP1A family penicillin-binding protein [K05366; EC 2.4.99.28, 3.4.16.4]
HFP57_17210: penicillin-binding protein [K05366; EC 2.4.99.28, 3.4.16.4]
mrdA (HFP57_01525): penicillin-binding protein 2 [K05515; EC 3.4.16.4]
HFP57_03385: D-alanyl-D-alanine carboxypeptidase [K07258; EC 3.4.16.4]
HFP57_06115: c-type cytochrome [K08738]
HFP57_06805: cytochrome c family protein [K08738]
HFP57_08090: cytochrome c family protein [K08738]
HFP57_10230: alpha-glucosidase [K15922; EC 3.2.1.199]
HFP57_15710: NAD(P)H-binding protein [K28561; EC 1.-.-.-]

## Modules complete in this genome
Valine/isoleucine biosynthesis, pyruvate => valine / 2-oxobutanoate => isoleucine (M00019)
Serine biosynthesis, glycerate-3P => serine (M00020)
Cysteine biosynthesis, serine => cysteine (M00021)
Shikimate pathway, phosphoenolpyruvate + erythrose-4P => chorismate (M00022)
Tryptophan biosynthesis, chorismate => tryptophan (M00023)
Tetrahydrofolate biosynthesis, GTP => THF (M00126)
Histidine biosynthesis, PRPP => histidine (M00026)
Ornithine biosynthesis, glutamate => ornithine (M00028)
De novo purine biosynthesis, PRPP + glutamine => IMP (M00048)
Adenine ribonucleotide biosynthesis, IMP => ADP,ATP (M00049)
Guanine ribonucleotide biosynthesis, IMP => GDP,GTP (M00050)
Pyrimidine ribonucleotide biosynthesis, UMP => UDP/UTP,CDP/CTP (M00052)
Cytochrome c oxidase, cbb3-type (M00156)
Deoxyribonucleotide biosynthesis, ADP/GDP/CDP/UDP => dATP/dGTP/dCTP/dUTP (M00053)
beta-Oxidation, acyl-CoA synthesis (M00086)
NADH:quinone oxidoreductase, prokaryotes (M00144)
Succinate dehydrogenase, prokaryotes (M00149)
Citrate cycle, first carbon oxidation, oxaloacetate => 2-oxoglutarate (M00010)
Citrate cycle, second carbon oxidation, 2-oxoglutarate => oxaloacetate (M00011)
Glyoxylate cycle (M00012)
Glycolysis, core module involving three-carbon compounds (M00002)
Gluconeogenesis, oxaloacetate => fructose-6P (M00003)
PRPP biosynthesis, ribose-5P => PRPP (M00005)
Glycolysis (Embden-Meyerhof pathway), glucose => pyruvate (M00001)
NAD biosynthesis, aspartate => quinolinate => NAD (M00115)
Glutathione biosynthesis, glutamate => glutathione (M00118)
Pentose phosphate pathway, non-oxidative phase, fructose-6P => ribose-5P (M00007)
Citrate cycle (TCA cycle, Krebs cycle) (M00009)
Proline biosynthesis, glutamate => proline (M00015)
Lysine biosynthesis, succinyl-DAP pathway, aspartate => lysine (M00016)
Methionine biosynthesis, aspartate => homoserine => methionine (M00017)
Threonine biosynthesis, aspartate => homoserine => threonine (M00018)
Coenzyme A biosynthesis, pantothenate => CoA (M00120)
Lycopene biosynthesis, geranylgeranyl-PP => lycopene (M00097)
Propanoyl-CoA metabolism, propanoyl-CoA => succinyl-CoA (M00741)
Cytochrome bc1 complex respiratory unit (M00151)
Cytochrome c oxidase, prokaryotes (M00155)
Glycine cleavage system (M00621)
Galactose degradation, Leloir pathway, galactose => alpha-D-glucose-1P (M00632)
UDP-Gal biosynthesis, Gal => UDP-Gal (M00554)
Catechol ortho-cleavage, catechol => 3-oxoadipate (M00568)
Isoleucine biosynthesis, threonine => 2-oxobutanoate => isoleucine (M00570)
F-type ATPase, prokaryotes and chloroplasts (M00157)
Phosphate acetyltransferase-acetate kinase pathway, acetyl-CoA => acetate (M00579)
Leucine biosynthesis, 2-oxoisovalerate => 2-oxoisocaproate (M00432)
Fatty acid biosynthesis, initiation (M00082)
Fatty acid biosynthesis, elongation (M00083)
CAM (Crassulacean acid metabolism), dark (M00168)
Pyruvate oxidation, pyruvate => acetyl-CoA (M00307)
beta-Oxidation (M00087)
Phosphatidylethanolamine (PE) biosynthesis, PA => PS => PE (M00093)
CAM (Crassulacean acid metabolism), light (M00169)
Arginine biosynthesis, ornithine => arginine (M00844)
dTDP-L-Rha biosynthesis, Glc-1P => dTDP-L-Rha (M00793)
Lipoic acid biosynthesis, plants and bacteria, octanoyl-ACP => dihydrolipoyl-E2/H (M00881)
Molybdenum cofactor biosynthesis, GTP => molybdenum cofactor (M00880)
Pyrimidine deoxyribonucleotide biosynthesis, UDP => dTTP (M00938)
Proline degradation, proline => glutamate (M00970)
UDP-GlcNAc biosynthesis, prokaryotes, Fru-6P => UDP-GlcNAc (M00909)
UDP-MurNAc biosynthesis, Fru-6P => UDP-MurNAc (M00995)
Spirilloxanthin biosynthesis, bacteria, lycopene => spirilloxanthin (M01039)
UDP-GlcA/GalA biosynthesis, UDP-Glc => UDP-GlcA => UDP-GalA (M00999)
UDP-ManNAcA biosynthesis, UDP-GlcNAc => UDP-ManNAcA (M01014)
Zeaxanthin biosynthesis, lycopene => beta-carotene => zeaxanthin (M01045)
GDP-Man biosynthesis, Fru-6P => GDP-Man (M01000)
